One subsystem of EMBL GEMs Massilibacterium senegalense mt8, a genome-scale metabolic model of Massilibacterium senegalense mt8: 26 reactions and 7 genes.
The model file names no subsystems; reactions are grouped by the subsystem or pathway that their identifiers have in BiGG, VMH, KEGG or MetaCyc, so a group may be only a fragment of its pathway.

1. Chloride transport out via proton antiport (2:1) (periplasm)
   H+ [cytosol] + 2 Chloride [periplasm] → 2 Chloride [cytosol] + H+ [periplasm]

2. Cuprous Oxidase (Cu+1), EC 1.16.3
   4 Cu+ + 4 H+ + O2 → 4 Cu2+ + 2 H2O  (periplasm)
   Genes: WP_062197335.1

3. Copper transport in via permease (no H+)
   Cu2+ [periplasm] → Cu2+ [cytosol]
   Genes: WP_062197459.1

4. Copper (Cu+2) ABC transporter (periplasm), EC 3.6.3.4
   ATP [cytosol] + Cu2+ [cytosol] + H2O [cytosol] → ADP [cytosol] + H+ [cytosol] + Phosphate [cytosol] + Cu2+ [periplasm]
   Genes: WP_082419008.1

5. FMNH2-dependent monooxygenase, EC 1.14.14.5
   Reduced FMN + Isethionic acid + O2 → FMN + Glycolaldehyde + H+ + H2O + Sulfite  (cytosol)
   Genes: WP_062197381.1

6. FMNH2-dependent monooxygenase (methanesulfonate), EC 1.14.14.5
   Reduced FMN + Methanesulfonate + O2 → Formaldehyde + FMN + H+ + H2O + Sulfite  (cytosol)
   Genes: WP_062197381.1

7. FMNH2-dependent monooxygenase (ethanesulfonate)
   Ethanesulfonate + Reduced FMN + O2 → Acetaldehyde + FMN + H+ + H2O + Sulfite  (cytosol)
   Genes: WP_062197381.1

8. FMNH2-dependent monooxygenase (butanesulfonate), EC 1.14.14.5
   Butanesulfonate + Reduced FMN + O2 → Butanal + FMN + H+ + H2O + Sulfite  (cytosol)
   Genes: WP_062197381.1

9. FMNH2-dependent monooxygenase (sulfoacetate)
   Reduced FMN + O2 + Sulfoacetate → FMN + Glyoxylate + H+ + H2O + Sulfite  (cytosol)
   Genes: WP_062197381.1

10. Iron (II) transport via ABC system (periplasm)
   ATP [cytosol] + H2O [cytosol] + Fe2+ [periplasm] → ADP [cytosol] + Fe2+ [cytosol] + H+ [cytosol] + Phosphate [cytosol]
   Genes: WP_062197128.1

11. Iron (+2) transport in via permease (no H+)
   Fe2+ [periplasm] → Fe2+ [cytosol]
   Genes: WP_062197459.1

12. Ferroxidase, EC 1.16.3.1
   4 Fe2+ + 4 H+ + O2 → 4 Fe3+ + 2 H2O  (periplasm)
   Genes: WP_062197335.1

13. Mercury (Hg+2) ABC transporter (periplasm)
   ATP [cytosol] + H2O [cytosol] + Hg2+ [cytosol] → ADP [cytosol] + H+ [cytosol] + Phosphate [cytosol] + Hg2+ [periplasm]
   Genes: WP_082419008.1

14. Potassium transport out via proton antiport (periplasm)
   Potassium [cytosol] + H+ [periplasm] → H+ [cytosol] + Potassium [periplasm]
   Genes: WP_062200334.1

15. Manganese transport in via permease (no H+)
   Mn2+ [periplasm] → Mn2+ [cytosol]
   Genes: WP_062197459.1

16. Sodium transport out via proton antiport (cytoplasm to periplasm)
   Sodium [cytosol] + H+ [periplasm] → H+ [cytosol] + Sodium [periplasm]
   Genes: WP_062197578.1 or WP_062200334.1

17. Ammonia reversible transport (periplasm)
   Ammonium [periplasm] ⇌ Ammonium [cytosol]
   Genes: none (spontaneous)

18. Nickle (Ni+2) ABC transporter (periplasm), EC 3.6.3.24
   ATP [cytosol] + H2O [cytosol] + Nickel [cytosol] → ADP [cytosol] + H+ [cytosol] + Phosphate [cytosol] + Nickel [periplasm]
   Genes: WP_082419008.1

19. O2 transport via diffusion (periplasm)
   O2 [periplasm] ⇌ O2 [cytosol]
   Genes: none (spontaneous)

20. Sulfate transport in via proton symport (periplasm to cytoplasm)
   H+ [periplasm] + Sulfate [periplasm] → H+ [cytosol] + Sulfate [cytosol]

21. Cadmium (Cd+2) ABC transporter (periplasm), EC 3.6.3.46
   ATP [cytosol] + Cadmium [cytosol] + H2O [cytosol] → ADP [cytosol] + H+ [cytosol] + Phosphate [cytosol] + Cadmium [periplasm]
   Genes: WP_082419008.1

22. Cadmium (+2) transport in via permease (no H+)
   Cadmium [periplasm] → Cadmium [cytosol]
   Genes: WP_062197459.1

23. Cobalt (Co+2) ABC transporter (periplasm)
   ATP [cytosol] + Co2+ [cytosol] + H2O [cytosol] → ADP [cytosol] + H+ [cytosol] + Phosphate [cytosol] + Co2+ [periplasm]
   Genes: WP_082419008.1

24. Cobalt transport in via permease (no H+)
   Co2+ [periplasm] → Co2+ [cytosol]
   Genes: WP_062197459.1

25. Zinc (Zn+2) ABC transporter, efflux (periplasm), EC 3.6.3.5
   ATP [cytosol] + H2O [cytosol] + Zinc [cytosol] → ADP [cytosol] + H+ [cytosol] + Phosphate [cytosol] + Zinc [periplasm]
   Genes: WP_082419008.1

26. Zinc transport in via permease (no H+)
   Zinc [periplasm] → Zinc [cytosol]
   Genes: WP_062197459.1

Subsystem: Inorganic Ion Transport and Metabolism